One subsystem of AGORA2 Bacteroides stercoris CC31F, a genome-scale metabolic model of Bacteroides stercoris CC31F, version 2.01: 25 reactions and 34 genes.

1. 1-Pyrroline-4-hydroxy-2-carboxylate aminohydrolase (decyclizing), EC 3.5.4.22
   1-Pyrroline-4-hydroxy-2-carboxylate + H2O + H+ <-> 2,5-Dioxopentanoate + Ammonium  (cytosol)
   Genes: HMPREF1181_RS03385
   MetaNetX MNXR93752

2. 5-Aminopentanoate:lipoate oxidoreductase (cyclizing), EC 1.4.1.12, 1.21.4.1
   5-Aminopentanoate + Lipoate <-> dihydrolipoate + H+ + D-proline  (cytosol)
   Genes: WP_005657071.1
   MetaNetX MNXR7652

3. 5-deoxyadenosine nuclosidase
   5-Deoxyadenosine + H2O -> 5-deoxyribose + Adenine  (cytosol)

4. N-acetylornithine carbamoyltransferase, EC 2.1.3.9
   N(2)-acetyl-L-ornithine + Carbamoyl phosphate -> N-Acetyl-L-citrulline + phosphate  (cytosol)
   Genes: HMPREF1181_RS03315 or (WP_016661311.1 or HMPREF1181_RS04450)
   MetaNetX MNXR8742

5. acetylornithine transaminase, EC 2.6.1.11
   N(2)-acetyl-L-ornithine + 2-Oxoglutarate <-> 2-acetamido-5-oxopentanoate + L-glutamate  (cytosol)
   Genes: 1073351.3.707_7.peg
   MetaNetX MNXR30610

6. 2,5-Diaminopentanoate:2-oxoglutarate aminotransferase
   2-Oxoglutarate + Ornithine <-> 5-amino-2-oxopentanoic acid + L-glutamate  (cytosol)
   Genes: WP_005656736.1

7. glutamate 5-kinase, EC 2.7.2.11
   ATP + L-glutamate -> ADP + L-Glutamate 5-phosphate  (cytosol)
   Genes: 1073351.3.681.peg
   MetaNetX MNXR32778

8. Glutamate-5-semialdehyde dehydrogenase, reversible, EC 1.2.1.41
   L-Glutamate 5-phosphate + H+ + NADPH <-> L-Glutamate 5-semialdehyde + NADP+ + phosphate  (cytosol)
   Genes: 1073351.3.680.peg
   MetaNetX MNXR2454

9. ornithine transacetylase, EC 2.3.1.35
   N(2)-acetyl-L-ornithine + L-glutamate <-> N-acetyl-L-glutamate(2-) + Ornithine  (cytosol)
   Genes: 1073351.3.589_17.peg
   MetaNetX MNXR32051

10. acetylglutamate kinase, EC 2.7.2.8
   N-acetyl-L-glutamate(2-) + ATP -> N-acetyl-L-gamma-glutamyl phosphate(3-) + ADP  (cytosol)
   Genes: (WP_016661065.1 or HMPREF1181_RS02540) or (WP_016661065.1 or HMPREF1181_RS02540)
   MetaNetX MNXR382

11. L-Arginine:glycine amidinotransferase
   4-Aminobutanoate + L-arginine <-> 4-Guanidinobutanoate + Ornithine  (cytosol)
   Genes: HMPREF1181_RS05355

12. arginine decarboxylase, EC 4.1.1.19
   L-arginine + H+ -> agmatinium(2+) + CO2  (cytosol)
   Genes: HMPREF1181_RS02535 or WP_016661064.1
   MetaNetX MNXR778

13. Agmantine deiminase, EC 3.5.3.12
   agmatinium(2+) + H2O -> N-Carbamoylputrescine + Ammonium  (cytosol)
   Genes: HMPREF1181_RS14245
   MetaNetX MNXR81576

14. Creatinine iminohydrolase
   creatinine + H2O + H+ <-> N-Methylhydantoin + Ammonium  (cytosol)
   Genes: HMPREF1181_RS03760

15. L-Erythro-4-Hydroxyglutamate:2-Oxoglutarate Aminotransferase, EC 2.6.1.1
   2-Oxoglutarate + erythro-4-hydroxy-L-glutamate(1-) -> 4-hydroxy-2-oxoglutarate(2-) + L-glutamate  (cytosol)
   Genes: HMPREF1181_RS15530 or WP_016662788.1 or HMPREF1181_RS03765 or WP_016661209.1 or HMPREF1181_RS06565 or HMPREF1181_RS16435
   MetaNetX MNXR33771

16. 2-dehydro-3-deoxy-phosphogluconate aldolase, EC 4.1.2.14
   4-hydroxy-2-oxoglutarate(2-) <-> glyoxylate + Pyruvate  (cytosol)
   Genes: (HMPREF1181_RS15440 and HMPREF1181_RS15440) or HMPREF1181_RS15440
   MetaNetX MNXR1487

17. gamma-glutamyl-gamma aminobutyric acid dehydrogenase, EC 1.2.1.-
   gamma-glutamyl-gamma-butyraldehyde + H2O + NADP+ <-> gamma-glutamyl-gamma aminobutyric acid + 2 H+ + NADPH  (cytosol)
   Genes: HMPREF1181_RS03115 or WP_005656230.1
   MetaNetX MNXR2598

18. Gamma-glutamyl-gamma aminobutyric acid dehydrogenase, NAD, EC 1.2.1.-
   gamma-glutamyl-gamma-butyraldehyde + H2O + NAD+ <-> gamma-glutamyl-gamma aminobutyric acid + 2 H+ + NADH  (cytosol)
   Genes: WP_005656230.1 or HMPREF1181_RS03115
   MetaNetX MNXR85589

19. S-Adenosyl-L-methionine:[myelin-basic-protein]-arginine N-omega methyltransferase
   S-Adenosyl-L-methionine + [Myeline basic protein] L-arginine <-> S-Adenosyl-L-homocysteine + H+ + [Myeline basic protein] N(omega)-methyl-L-arginine  (cytosol)
   Genes: WP_016661378.1

20. methylthioadenosine nucleosidase, EC 3.2.2.16
   5-Methylthioadenosine + H2O -> 5-Methylthio-D-ribose + Adenine  (cytosol)
   Genes: (HMPREF1181_RS01215 or HMPREF1181_RS13900) and (HMPREF1181_RS01215 or HMPREF1181_RS13900)
   MetaNetX MNXR3638

21. L-ProlineNADP+ 5-oxidoreductase, EC 1.5.1.2
   NADP+ + L-proline <-> 1-Pyrroline-5-carboxylate + 2 H+ + NADPH  (cytosol)
   Genes: WP_016661175.1 or HMPREF1181_RS03440
   MetaNetX MNXR7299

22. L-ProlineNAD+ 5-Oxidoreductase, EC 1.5.1.2, 1.5.99.8
   NAD+ + L-proline -> 1-Pyrroline-5-carboxylate + 2 H+ + NADH  (cytosol)
   Genes: WP_016661175.1 or HMPREF1181_RS03440
   Rhea 14108; KEGG R01248; MetaNetX MNXR102303

23. Spermidine acetyltransferase, EC 2.3.1.57
   Acetyl-CoA + Spermidine -> N(1)-acetylspermidinium(2+) + CoA + H+  (cytosol)
   Genes: HMPREF1181_RS16445
   MetaNetX MNXR104491

24. Spermidine acetyltransferase (N8), EC 2.3.1.57, 2.6.1.29
   Acetyl-CoA + Spermidine -> CoA + H+ + N(8)-acetylspermidinium(2+)  (cytosol)
   Genes: HMPREF1181_RS16445
   MetaNetX MNXR104492

25. urease, EC 3.5.1.5
   H2O + 2 H+ + Urea -> CO2 + 2 Ammonium  (cytosol)
   Genes: HMPREF1181_RS14235 or WP_016662599.1
   MetaNetX MNXR84402

Genes: HMPREF1181_RS03385, WP_005657071.1, WP_016661065.1, HMPREF1181_RS02540, HMPREF1181_RS03315, WP_016661311.1, HMPREF1181_RS04450, 1073351.3.707_7.peg, HMPREF1181_RS14245, HMPREF1181_RS05355, HMPREF1181_RS02535, WP_016661064.1, HMPREF1181_RS03760, WP_005656736.1, HMPREF1181_RS15440, HMPREF1181_RS15530, WP_016662788.1, HMPREF1181_RS03765, WP_016661209.1, HMPREF1181_RS06565, HMPREF1181_RS16435, 1073351.3.680.peg, HMPREF1181_RS03115, WP_005656230.1, 1073351.3.681.peg, WP_016661378.1, HMPREF1181_RS01215, HMPREF1181_RS13900, 1073351.3.589_17.peg, WP_016661175.1, HMPREF1181_RS03440, HMPREF1181_RS16445, HMPREF1181_RS14235, WP_016662599.1

Subsystem: Arginine and proline metabolism